# Fatty acid biosynthesis - Bifidobacterium breve NCFB 2258
KEGG pathway bbrn00061
Organism: Bifidobacterium breve NCFB 2258 (Prokaryotes > Bacteria > Actinomycetota > Bifidobacterium)
Derived from the reference map by orthology, which does not show that the pathway is active here.
Class: Metabolism > Lipid metabolism

## Fatty acid biosynthesis, elongation (module M00083, complete in this genome)
1) Acetyl-[acyl-carrier protein] + Malonyl-[acyl-carrier protein] => Acetoacetyl-[acp]. Acetyl-[acyl-carrier protein] + Malonyl-[acyl-carrier protein] <=> Acetoacetyl-[acp] + CO2 + Acyl-carrier protein (R04355, EC 2.3.1.-). Catalysed by fatty acid synthase, bacteria type: B2258_1739.
2) Acetoacetyl-[acp] <=> (3R)-3-Hydroxybutanoyl-[acyl-carrier protein]. (3R)-3-Hydroxybutanoyl-[acyl-carrier protein] + NADP+ <=> Acetoacetyl-[acp] + NADPH + H+ (R04533, EC 1.1.1.100, 2.3.1.-). Catalysed by 3-oxoacyl-[acyl-carrier protein] reductase: B2258_0117; fatty acid synthase, bacteria type: B2258_1739.
3) (3R)-3-Hydroxybutanoyl-[acyl-carrier protein] <=> But-2-enoyl-[acyl-carrier protein]. (3R)-3-Hydroxybutanoyl-[acyl-carrier protein] <=> But-2-enoyl-[acyl-carrier protein] + H2O (R04428, EC 2.3.1.-). Catalysed by fatty acid synthase, bacteria type: B2258_1739.
4) But-2-enoyl-[acyl-carrier protein] <=> Butyryl-[acp]. Butyryl-[acp] + NAD+ <=> But-2-enoyl-[acyl-carrier protein] + NADH + H+ (R04429, EC 2.3.1.-). Catalysed by fatty acid synthase, bacteria type: B2258_1739.
5) Butyryl-[acp] + Malonyl-[acyl-carrier protein] => 3-Oxohexanoyl-[acp]. Butyryl-[acp] + Malonyl-[acyl-carrier protein] <=> 3-Oxohexanoyl-[acp] + CO2 + Acyl-carrier protein (R04952, EC 2.3.1.-). Catalysed by fatty acid synthase, bacteria type: B2258_1739.
6) 3-Oxohexanoyl-[acp] <=> (3R)-3-Hydroxyhexanoyl-[acyl-carrier protein]. (3R)-3-Hydroxyhexanoyl-[acyl-carrier protein] + NADP+ <=> 3-Oxohexanoyl-[acp] + NADPH + H+ (R04953, EC 1.1.1.100, 2.3.1.-). Catalysed by 3-oxoacyl-[acyl-carrier protein] reductase: B2258_0117; fatty acid synthase, bacteria type: B2258_1739.
7) (3R)-3-Hydroxyhexanoyl-[acyl-carrier protein] <=> trans-Hex-2-enoyl-[acp]. (3R)-3-Hydroxyhexanoyl-[acyl-carrier protein] <=> trans-Hex-2-enoyl-[acp] + H2O (R04954, EC 2.3.1.-). Catalysed by fatty acid synthase, bacteria type: B2258_1739.
8) trans-Hex-2-enoyl-[acp] <=> Hexanoyl-[acp]. Hexanoyl-[acp] + NAD+ <=> trans-Hex-2-enoyl-[acp] + NADH + H+ (R04955, EC 2.3.1.-). Catalysed by fatty acid synthase, bacteria type: B2258_1739.
9) Hexanoyl-[acp] + Malonyl-[acyl-carrier protein] => 3-Oxooctanoyl-[acp]. Hexanoyl-[acp] + Malonyl-[acyl-carrier protein] <=> 3-Oxooctanoyl-[acp] + CO2 + Acyl-carrier protein (R04957, EC 2.3.1.-). Catalysed by fatty acid synthase, bacteria type: B2258_1739.
10) 3-Oxooctanoyl-[acp] <=> (3R)-3-Hydroxyoctanoyl-[acyl-carrier protein]. (3R)-3-Hydroxyoctanoyl-[acyl-carrier protein] + NADP+ <=> 3-Oxooctanoyl-[acp] + NADPH + H+ (R04536, EC 1.1.1.100, 2.3.1.-). Catalysed by 3-oxoacyl-[acyl-carrier protein] reductase: B2258_0117; fatty acid synthase, bacteria type: B2258_1739.
11) (3R)-3-Hydroxyoctanoyl-[acyl-carrier protein] <=> trans-Oct-2-enoyl-[acp]. (3R)-3-Hydroxyoctanoyl-[acyl-carrier protein] <=> trans-Oct-2-enoyl-[acp] + H2O (R04537, EC 2.3.1.-). Catalysed by fatty acid synthase, bacteria type: B2258_1739.
12) trans-Oct-2-enoyl-[acp] <=> Octanoyl-[acp]. Octanoyl-[acp] + NAD+ <=> trans-Oct-2-enoyl-[acp] + NADH + H+ (R04958, EC 2.3.1.-). Catalysed by fatty acid synthase, bacteria type: B2258_1739.
13) Octanoyl-[acp] + Malonyl-[acyl-carrier protein] => 3-Oxodecanoyl-[acp]. Octanoyl-[acp] + Malonyl-[acyl-carrier protein] <=> 3-Oxodecanoyl-[acp] + CO2 + Acyl-carrier protein (R04960, EC 2.3.1.-). Catalysed by fatty acid synthase, bacteria type: B2258_1739.
14) 3-Oxodecanoyl-[acp] <=> (3R)-3-Hydroxydecanoyl-[acyl-carrier protein]. (3R)-3-Hydroxydecanoyl-[acyl-carrier protein] + NADP+ <=> 3-Oxodecanoyl-[acp] + NADPH (R04534, EC 1.1.1.100, 2.3.1.-). Catalysed by 3-oxoacyl-[acyl-carrier protein] reductase: B2258_0117; fatty acid synthase, bacteria type: B2258_1739.
15) (3R)-3-Hydroxydecanoyl-[acyl-carrier protein] <=> trans-Dec-2-enoyl-[acp]. (3R)-3-Hydroxydecanoyl-[acyl-carrier protein] <=> trans-Dec-2-enoyl-[acp] + H2O (R04535, EC 2.3.1.-). Catalysed by fatty acid synthase, bacteria type: B2258_1739.
16) trans-Dec-2-enoyl-[acp] <=> Decanoyl-[acp]. Decanoyl-[acp] + NAD+ <=> trans-Dec-2-enoyl-[acp] + NADH + H+ (R04961, EC 2.3.1.-). Catalysed by fatty acid synthase, bacteria type: B2258_1739.
17) Decanoyl-[acp] + Malonyl-[acyl-carrier protein] => 3-Oxododecanoyl-[acp]. Decanoyl-[acp] + Malonyl-[acyl-carrier protein] <=> 3-Oxododecanoyl-[acp] + CO2 + Acyl-carrier protein (R04963, EC 2.3.1.-). Catalysed by fatty acid synthase, bacteria type: B2258_1739.
18) 3-Oxododecanoyl-[acp] <=> (3R)-3-Hydroxydodecanoyl-[acyl-carrier protein]. (3R)-3-Hydroxydodecanoyl-[acyl-carrier protein] + NADP+ <=> 3-Oxododecanoyl-[acp] + NADPH + H+ (R04964, EC 1.1.1.100, 2.3.1.-). Catalysed by 3-oxoacyl-[acyl-carrier protein] reductase: B2258_0117; fatty acid synthase, bacteria type: B2258_1739.
19) (3R)-3-Hydroxydodecanoyl-[acyl-carrier protein] <=> trans-Dodec-2-enoyl-[acp]. (3R)-3-Hydroxydodecanoyl-[acyl-carrier protein] <=> trans-Dodec-2-enoyl-[acp] + H2O (R04965, EC 2.3.1.-). Catalysed by fatty acid synthase, bacteria type: B2258_1739.
20) trans-Dodec-2-enoyl-[acp] <=> Dodecanoyl-[acyl-carrier protein]. Dodecanoyl-[acyl-carrier protein] + NAD+ <=> trans-Dodec-2-enoyl-[acp] + NADH + H+ (R04724, EC 2.3.1.-). Catalysed by fatty acid synthase, bacteria type: B2258_1739.
21) Dodecanoyl-[acyl-carrier protein] + Malonyl-[acyl-carrier protein] => 3-Oxotetradecanoyl-[acp]. Dodecanoyl-[acyl-carrier protein] + Malonyl-[acyl-carrier protein] <=> 3-Oxotetradecanoyl-[acp] + CO2 + Acyl-carrier protein (R04726, EC 2.3.1.-). Catalysed by fatty acid synthase, bacteria type: B2258_1739.
22) 3-Oxotetradecanoyl-[acp] <=> (3R)-3-Hydroxytetradecanoyl-[acyl-carrier protein]. (3R)-3-Hydroxytetradecanoyl-[acyl-carrier protein] + NADP+ <=> 3-Oxotetradecanoyl-[acp] + NADPH + H+ (R04566, EC 1.1.1.100, 2.3.1.-). Catalysed by 3-oxoacyl-[acyl-carrier protein] reductase: B2258_0117; fatty acid synthase, bacteria type: B2258_1739.
23) (3R)-3-Hydroxytetradecanoyl-[acyl-carrier protein] <=> trans-Tetradec-2-enoyl-[acp]. (3R)-3-Hydroxytetradecanoyl-[acyl-carrier protein] <=> trans-Tetradec-2-enoyl-[acp] + H2O (R04568, EC 2.3.1.-). Catalysed by fatty acid synthase, bacteria type: B2258_1739.
24) trans-Tetradec-2-enoyl-[acp] <=> Tetradecanoyl-[acp]. Tetradecanoyl-[acp] + NAD+ <=> trans-Tetradec-2-enoyl-[acp] + NADH + H+ (R04966, EC 2.3.1.-). Catalysed by fatty acid synthase, bacteria type: B2258_1739.
25) Tetradecanoyl-[acp] + Malonyl-[acyl-carrier protein] => 3-Oxohexadecanoyl-[acp]. Tetradecanoyl-[acp] + Malonyl-[acyl-carrier protein] <=> 3-Oxohexadecanoyl-[acp] + CO2 + Acyl-carrier protein (R04968, EC 2.3.1.-). Catalysed by fatty acid synthase, bacteria type: B2258_1739.
26) 3-Oxohexadecanoyl-[acp] <=> (3R)-3-Hydroxypalmitoyl-[acyl-carrier protein]. (3R)-3-Hydroxypalmitoyl-[acyl-carrier protein] + NADP+ <=> 3-Oxohexadecanoyl-[acp] + NADPH + H+ (R04543, EC 1.1.1.100, 2.3.1.-). Catalysed by 3-oxoacyl-[acyl-carrier protein] reductase: B2258_0117; fatty acid synthase, bacteria type: B2258_1739.
27) (3R)-3-Hydroxypalmitoyl-[acyl-carrier protein] <=> trans-Hexadec-2-enoyl-[acp]. (3R)-3-Hydroxypalmitoyl-[acyl-carrier protein] <=> trans-Hexadec-2-enoyl-[acp] + H2O (R04544, EC 2.3.1.-). Catalysed by fatty acid synthase, bacteria type: B2258_1739.
28) trans-Hexadec-2-enoyl-[acp] <=> Hexadecanoyl-[acp]. Hexadecanoyl-[acp] + NAD+ <=> trans-Hexadec-2-enoyl-[acp] + NADH + H+ (R04969, EC 2.3.1.-). Catalysed by fatty acid synthase, bacteria type: B2258_1739.

## Fatty acid biosynthesis, initiation (module M00082, partly present)
1) Acetyl-CoA <=> Malonyl-CoA. ATP + Acetyl-CoA + HCO3- <=> ADP + Orthophosphate + Malonyl-CoA (R00742, EC 6.4.1.2). Catalysed by acetyl-CoA/propionyl-CoA/long-chain acyl-CoA carboxylase, biotin carboxylase, biotin carboxyl carrier protein: B2258_1741.
2) Malonyl-CoA => Malonyl-[acyl-carrier protein]. Malonyl-CoA + Acyl-carrier protein <=> CoA + Malonyl-[acyl-carrier protein] (R01626, EC 2.3.1.-). Catalysed by fatty acid synthase, bacteria type: B2258_1739.
3) From the substrate of step 1: Acetyl-CoA => Acetyl-[acyl-carrier protein]. Acetyl-CoA + Acyl-carrier protein <=> CoA + Acetyl-[acyl-carrier protein] (R01624, EC 2.3.1.-). Catalysed by fatty acid synthase, bacteria type: B2258_1739.
4) Acetyl-[acyl-carrier protein] + Malonyl-[acyl-carrier protein] => Acetoacetyl-[acp]. Reaction R04355 (B2258_1739), as in step 1 of module M00083.

## Further reactions
Hexadecanoic acid => Palmitoyl-CoA. ATP + Hexadecanoic acid + CoA <=> AMP + Palmitoyl-CoA + Diphosphate (R01280, EC 6.2.1.3). Catalysed by long-chain-fatty-acid---CoA ligase: B2258_1430, B2258_1076, B2258_0384, B2258_0887.
3-Oxoacyl-[acyl-carrier protein] <=> (3R)-3-Hydroxyacyl-[acyl-carrier protein]. (3R)-3-Hydroxyacyl-[acyl-carrier protein] + NADP+ <=> 3-Oxoacyl-[acyl-carrier protein] + NADPH + H+ (R02767, EC 1.1.1.100). Catalysed by 3-oxoacyl-[acyl-carrier protein] reductase: B2258_0117.
Hexadecanoyl-[acp] + Malonyl-[acyl-carrier protein] => 3-Oxostearoyl-[acp]. Hexadecanoyl-[acp] + Malonyl-[acyl-carrier protein] <=> 3-Oxostearoyl-[acp] + Acyl-carrier protein + CO2 (R07762, EC 2.3.1.-). Catalysed by fatty acid synthase, bacteria type: B2258_1739.
3-Oxostearoyl-[acp] <=> (3R)-3-Hydroxyoctadecanoyl-[acyl-carrier protein]. 3-Oxostearoyl-[acp] + NADPH + H+ <=> (3R)-3-Hydroxyoctadecanoyl-[acyl-carrier protein] + NADP+ (R07763, EC 1.1.1.100, 2.3.1.-). Catalysed by 3-oxoacyl-[acyl-carrier protein] reductase: B2258_0117; fatty acid synthase, bacteria type: B2258_1739.
(3R)-3-Hydroxyoctadecanoyl-[acyl-carrier protein] <=> (2E)-Octadecenoyl-[acp]. (3R)-3-Hydroxyoctadecanoyl-[acyl-carrier protein] <=> (2E)-Octadecenoyl-[acp] + H2O (R07764, EC 2.3.1.-). Catalysed by fatty acid synthase, bacteria type: B2258_1739.
(2E)-Octadecenoyl-[acp] <=> Octadecanoyl-[acyl-carrier protein]. (2E)-Octadecenoyl-[acp] + NADH + H+ <=> Octadecanoyl-[acyl-carrier protein] + NAD+ (R07765, EC 2.3.1.-). Catalysed by fatty acid synthase, bacteria type: B2258_1739.
Hexadecanoyl-[acp] => Palmitoyl-CoA. Hexadecanoyl-[acp] + CoA <=> Palmitoyl-CoA + Acyl-carrier protein (R10700, EC 2.3.1.-). Catalysed by fatty acid synthase, bacteria type: B2258_1739.
Long-chain fatty acid => Long-chain acyl-CoA. ATP + Long-chain fatty acid + CoA <=> AMP + Diphosphate + Long-chain acyl-CoA (R00390, EC 6.2.1.3). Catalysed by long-chain-fatty-acid---CoA ligase: B2258_1430, B2258_1076, B2258_0384, B2258_0887.
Malonyl-CoA + Acetyl-CoA => Long-chain acyl-CoA. Acetyl-CoA + n Malonyl-CoA + n NADPH + n NADH + 2n H+ <=> Long-chain acyl-CoA + n CoA + n CO2 + n NADP+ + n NAD+ + n H2O (R12328, EC 2.3.1.-). Catalysed by fatty acid synthase, bacteria type: B2258_1739.

## Modules complete in this genome
beta-Oxidation, acyl-CoA synthesis (M00086)
Fatty acid biosynthesis, elongation (M00083)
